Nicotinate and nicotinamide metabolism in Rickettsia typhi str. Wilmington
Subsystem of KBase model GCF_000008045.1, a genome-scale metabolic model of Rickettsia typhi str. Wilmington. It holds 7 reactions and 4 genes.
The model file names no subsystems; reactions are grouped by the subsystem or pathway that their identifiers have in BiGG, VMH, KEGG or MetaCyc, so a group may be only a fragment of its pathway.

1. NADPH:NAD+ oxidoreductase (B-specific) (rxn00083_c0), EC 1.6.1.1, 1.6.1.2, 1.6.1.3
   NAD + NADPH <=> NADH + NADP  (cytosol)
   Genes: (RT_RS04190 and RT_RS04185) or RT_RS00290

2. ATP:NAD+ 2'-phosphotransferase (rxn00077_c0), EC 2.7.1.23
   ATP + NAD <=> NADP + ADP + H+  (cytosol)
   Genes: RT_RS02135

3. glycerone phosphate:iminosuccinate alkyltransferase (cyclizing) (rxn02988_c0), EC 2.5.1.72
   Glycerone-phosphate + Iminoaspartate => 2 H2O + Phosphate + Quinolinate  (cytosol)

4. Nicotinate-nucleotide:pyrophosphate phosphoribosyltransferase (carboxylating) (rxn02402_c0), EC 2.4.2.19
   H+ + PRPP + Quinolinate => CO2 + PPi + Nicotinate ribonucleotide  (cytosol)

5. ATP:nicotinamide-nucleotide adenylyltransferase (rxn02155_c0), EC 2.7.7.1, 2.7.7.18
   ATP + Nicotinate ribonucleotide => PPi + Deamido-NAD  (cytosol)

6. deamido-NAD+:ammonia ligase (AMP-forming) (rxn00138_c0), EC 6.3.1.5, 6.3.5.1
   ATP + NH3 + Deamido-NAD => NAD + PPi + AMP + 2 H+  (cytosol)

7. Nicotinate D-ribonucleotide:diphosphate phosphoribosyltransferase (rxn01265_c0), EC 2.4.2.11
   PRPP + Niacin => PPi + Nicotinate ribonucleotide  (cytosol)

Genes: RT_RS04190, RT_RS04185, RT_RS00290, RT_RS02135